Pentose and glucuronate interconversions in Salmonella enterica subsp enterica serovar Enteritidis str CVM 81 2490
Subsystem of AGORA2 Salmonella enterica subsp enterica serovar Enteritidis str CVM 81 2490, a genome-scale metabolic model of Salmonella enterica subsp enterica serovar Enteritidis str CVM 81 2490, version 2.01. It holds 16 reactions and 18 genes.

reaction | equation | compartment | EC | gene rule | PMID
arabinose-5-phosphate isomerase | D-ribulose 5-phosphate(2-) ⇌ D-Arabinose 5-phosphate | cytosol | 5.3.1.13 | SEEE2490_RS32715 | -
altronate hydrolase | D-Altronate → 2-Dehydro-3-deoxy-D-gluconate + Water | cytosol | 4.2.1.7 | SEEE2490_RS32190 | -
2-dehydro-3-deoxygluconokinase | 2-Dehydro-3-deoxy-D-gluconate + ATP → 2-Dehydro-3-deoxy-D-gluconate 6-phosphate + ADP + proton | cytosol | 2.7.1.178, 2.7.1.45 | SEEE2490_RS41350 | -
L-arabinose isomerase | L-arabinose ⇌ L-Ribulose | cytosol | 5.3.1.4 | SEEE2490_RS34025 | -
glucuronate isomerase (D-glucuronate) | D-glucuronate ⇌ D-Fructuronate | cytosol | 5.3.1.12 | SEEE2490_RS45485 | -
Mannonate oxidoreductase | D-Mannonate + Nicotinamide adenine dinucleotide ⇌ D-Fructuronate + proton + Nicotinamide adenine dinucleotide - reduced | cytosol | 1.1.1.57 | SEEE2490_RS26130 or SEEE2490_RS45480 or SEEE2490_RS45220 | -
glucuronate isomerase (D-galacturonate) | D-Galacturonate ⇌ D-Tagaturonate | cytosol | 5.3.1.12 | SEEE2490_RS45485 | -
3-keto-L-gulonate 6-phosphate decarboxylase | 3-keto-L-gulonate-6-phosphate + proton → Carbon dioxide + L-Xylulose 5-phosphate | cytosol | 4.1.1.85 | SEEE2490_RS29910 | -
L-ribulose-5-phosphate 3-epimerase | L-Ribulose 5-phosphate ⇌ L-Xylulose 5-phosphate | cytosol | 5.1.3.22, 5.-.-.- | 925131.3.1257_37.peg or 925131.3.3862_38.peg or 925131.3.4188_38.peg | -
Lacaldehyde reductase (R-propane-1,2-diol forming), NADPH | proton + (R)-lactaldehyde + Nicotinamide adenine dinucleotide phosphate - reduced ⇌ (R)-propane-1,2-diol + Nicotinamide adenine dinucleotide phosphate | cytosol | 1.1.1.21 | SEEE2490_RS39030 | -
D-mannonate hydrolyase | D-Mannonate → 2-Dehydro-3-deoxy-D-gluconate + Water | cytosol | 4.2.1.8 | SEEE2490_RS45475 | -
L-ribulose-phosphate 4-epimerase | L-Ribulose 5-phosphate ⇌ D-xylulose 5-phosphate(2-) | cytosol | 5.1.3.4 | SEEE2490_RS34030 | -
Rhamnulokinase | ATP + L-xylulose ⇌ ADP + proton + L-Xylulose 1-phosphate | cytosol | 2.7.1.5 | SEEE2490_RS43355 | -
xylose isomerase | aldehydo-D-xylose ⇌ D-xylulose | cytosol | 5.3.1.5 | SEEE2490_RS41095 | -
3-Dehydro-L-gulonate:NAD+ 2-oxidoreductase | 3-dehydro-L-gulonate + Nicotinamide adenine dinucleotide phosphate ⇌ (4R,5S)-4,5,6-trihydroxy-2,3-dioxohexanoate + proton + Nicotinamide adenine dinucleotide phosphate - reduced | cytosol | 1.1.1.130 | SEEE2490_RS41060 | -
2,3 dioxo-L-gulonate reductase | (4R,5S)-4,5,6-trihydroxy-2,3-dioxohexanoate + proton + Nicotinamide adenine dinucleotide - reduced → 3-dehydro-L-gulonate + Nicotinamide adenine dinucleotide | cytosol | 1.1.1.- | SEEE2490_RS41060 | -